A KEGG organism pathway
Organism: Exiguobacterium sp. AT1b (Prokaryotes > Bacteria > Bacilli > Exiguobacterium)
Genes are placed on KEGG's reference pathway by orthology. The organism may not use every step.

## Reactions
- L-Tyrosine <=> 3-(4-Hydroxyphenyl)pyruvate. L-Tyrosine + 2-Oxoglutarate <=> 3-(4-Hydroxyphenyl)pyruvate + L-Glutamate (R00734, EC 2.6.1.1, 2.6.1.9). Catalysed by aspartate aminotransferase: EAT1b_3021; histidinol-phosphate aminotransferase: EAT1b_0084, EAT1b_0093.

Name of this pathway: Novobiocin biosynthesis - Exiguobacterium sp. AT1b
KEGG pathway eat00401
Class: Metabolism > Biosynthesis of other secondary metabolites
